Biotin metabolism in Cutibacterium modestum
Subsystem of 671223.3 (emmamglass/ProbioticsAndWomensHealth), a genome-scale metabolic model of Cutibacterium modestum. It holds 5 reactions and 6 genes.
The model file names no subsystems; reactions are grouped by the subsystem or pathway that their identifiers have in BiGG, VMH, KEGG or MetaCyc, so a group may be only a fragment of its pathway.
Identifiers like prl:BCB70_09080 are KEGG genes, often of other species, which seem to stand in for this genome's matching genes.

1. 6-Carboxyhexanoyl-Coa:L-Alanine C-Carboxyhexanoyltransferase (Decarboxylating) (rxn02297_c), EC 2.3.1.47
   Pimeloyl-CoA + L-Alanine + H+ <=> 8-Amino-7-oxononanoate + CoA + CO2  (cytosol)
   Genes: prl:BCB70_09080

2. 7,8-diaminonanoate transaminase (rxn27779_c), EC 2.6.1.62
   S-Adenosyl-L-methionine + 8-Amino-7-oxononanoate <=> S-Adenosyl-4-methylthio-2-oxobutanoate + 7-8-Diaminononanoate  (cytosol)
   Genes: prl:BCB70_01380

3. 7,8-Diaminononanoate:carbon-dioxide cyclo-ligase (rxn27785_c), EC 6.3.3.3
   7-8-Diaminononanoate + ATP + CO2 => Dethiobiotin + ADP + Phosphate + 3 H+  (cytosol)
   Genes: sgl:SG1466 or prl:BCB70_01385

4. Biotin:CoA ligase (AMP-forming) (rxn00792_c), EC 6.2.1.11, 6.3.4.10, 6.3.4.11
   BIOT + ATP => Biotinyl-5-AMP + PPi  (cytosol)
   Genes: wci:WS105_0555 or prl:BCB70_09885

5. Biotinyl-5'-AMP:apo-[carboxylase] ligase (AMP-forming) (rxn06864_c), EC 6.3.4.10, 6.3.4.11, 6.3.4.15
   Apo-[carboxylase] + Biotinyl-5-AMP <=> AMP + 2 H+ + Holo-[carboxylase]  (cytosol)
   Genes: wci:WS105_0555 or prl:BCB70_09885

Genes: sgl:SG1466, prl:BCB70_01385, prl:BCB70_09080, wci:WS105_0555, prl:BCB70_09885, prl:BCB70_01380